Lactobacillus helveticus strain CAUH18 (Tjmoutinho/Lactobacillus): Fatty acid biosynthesis
Organism: Lactobacillus helveticus
18 reactions and 4 genes.
The model file names no subsystems; reactions are grouped by the subsystem or pathway that their identifiers have in BiGG, VMH, KEGG or MetaCyc, so a group may be only a fragment of its pathway.

1. Dodecanoyl-[acyl-carrier protein]:malonyl-CoA C-acyltransferase(decarboxylating, oxoacyl- and enoyl-reducing), EC 1.3.1.9, 2.3.1.86
   NADH + 2 H+ + (2E)-Dodecenoyl-[acp] => NAD + Dodecanoyl-ACP  (cytosol)
   Genes: 1587_._25_._peg_._2191

2. dodecanoyl-[acyl-carrier-protein]:malonyl-[acyl-carrier-protein] C-acyltransferase (decarboxylating), EC 2.3.1.179, 2.3.1.180, 2.3.1.41
   Dodecanoyl-ACP + Malonyl-acyl-carrierprotein- => CO2 + 3-oxotetradecanoyl-acp + ACP  (cytosol)
   Genes: 1587_._25_._peg_._2197 and 1587_._25_._peg_._2201

3. [Acyl-carrier-protein] acetyltransferase
   CoA + H+ + hexadecanoyl-acp <=> Palmitoyl-CoA + ACP  (cytosol)
   Genes: 1587_._25_._peg_._2199

4. Malonyl-CoA:[acyl-carrier-protein] S-malonyltransferase, EC 2.3.1.39, 2.3.1.85, 2.3.1.86
   H+ + Malonyl-CoA + ACP <=> CoA + Malonyl-acyl-carrierprotein-  (cytosol)
   Genes: 1587_._25_._peg_._2199

5. butyryl-[acyl-carrier protein]:malonyl-[acyl-carrier-protein] C-acyltransferase (decarboxylating), EC 2.3.1.179, 2.3.1.180, 2.3.1.41
   Butyryl-ACP + Malonyl-acyl-carrierprotein- => CO2 + 3-Oxohexanoyl-[acp] + ACP  (cytosol)
   Genes: 1587_._25_._peg_._2197 and 1587_._25_._peg_._2201

6. acetyl-CoA:[acyl-carrier-protein] S-acetyltransferase, EC 2.3.1.179, 2.3.1.180, 2.3.1.38
   Acetyl-CoA + ACP <=> CoA + Acetyl-ACP  (cytosol)
   Genes: 1587_._25_._peg_._2197 and 1587_._25_._peg_._2201

7. Acyl-[acyl-carrier-protein]:malonyl-[acyl-carrier-protein] C-acyltransferase (decarboxylating), EC 2.3.1.179, 2.3.1.180, 2.3.1.41
   Malonyl-acyl-carrierprotein- + Acetyl-ACP => CO2 + Acetoacetyl-ACP + ACP  (cytosol)
   Genes: 1587_._25_._peg_._2197 and 1587_._25_._peg_._2201

8. hexanoyl-[acyl-carrier protein]:malonyl-[acyl-carrier-protein] C-acyltransferase (decarboxylating), EC 2.3.1.179, 2.3.1.180, 2.3.1.41
   H+ + Hexanoyl-ACP + Malonyl-acyl-carrierprotein- => CO2 + 3-oxooctanoyl-acp + ACP  (cytosol)
   Genes: 1587_._25_._peg_._2197 and 1587_._25_._peg_._2201

9. Decanoyl-[acyl-carrier protein]:malonyl-[acyl-carrier-protein] C-acyltransferase (decarboxylating), EC 2.3.1.179, 2.3.1.180, 2.3.1.41
   Decanoyl-ACP + Malonyl-acyl-carrierprotein- => CO2 + 3-oxododecanoyl-acp + ACP  (cytosol)
   Genes: 1587_._25_._peg_._2197 and 1587_._25_._peg_._2201

10. Tetradecanoyl-[acyl-carrier protein]:malonyl-[acyl-carrier-protein] C-acyltransferase (decarboxylating), EC 2.3.1.179, 2.3.1.180, 2.3.1.41
   Myristoyl-ACP + Malonyl-acyl-carrierprotein- => CO2 + 3-oxohexadecanoyl-acp + ACP  (cytosol)
   Genes: 1587_._25_._peg_._2197 and 1587_._25_._peg_._2201

11. Octanoyl-[acyl-carrier protein]:malonyl-[acyl-carrier-protein] C-acyltransferase (decarboxylating), EC 2.3.1.179, 2.3.1.180, 2.3.1.41
   Octanoyl-ACP + Malonyl-acyl-carrierprotein- => CO2 + 3-oxodecanoyl-acp + ACP  (cytosol)
   Genes: 1587_._25_._peg_._2197 and 1587_._25_._peg_._2201

12. Decanoyl-[acyl-carrier protein]:malonyl-CoA C-acyltransferase(decarboxylating, oxoacyl- and enoyl-reducing), EC 1.3.1.9, 2.3.1.86
   NADH + 2 H+ + (2E)-Decenoyl-[acp] => NAD + Decanoyl-ACP  (cytosol)
   Genes: 1587_._25_._peg_._2191

13. Butyryl-[acyl-carrier protein]:malonyl-CoA C-acyltransferase(decarboxylating, oxoacyl- and enoyl-reducing), EC 1.3.1.9, 2.3.1.86
   NADH + 2 H+ + But-2-enoyl-[acyl-carrier protein] => NAD + Butyryl-ACP  (cytosol)
   Genes: 1587_._25_._peg_._2191

14. rxn07579, EC 1.3.1.-, 1.3.1.9
   NADH + H+ + (2E)-Octadecenoyl-[acp] <=> NAD + Stearoyl-[acyl-carrier protein]  (cytosol)
   Genes: 1587_._25_._peg_._2191

15. Octanoyl-[acyl-carrier protein]:malonyl-CoA C-acyltransferase(decarboxylating, oxoacyl- and enoyl-reducing), EC 1.3.1.9, 2.3.1.86
   NADH + H+ + (2E)-Octenoyl-[acp] => NAD + Octanoyl-ACP  (cytosol)
   Genes: 1587_._25_._peg_._2191

16. Hexadecanoyl-[acyl-carrier protein]:malonyl-CoA C-acyltransferase(decarboxylating, oxoacyl- and enoyl-reducing), EC 1.3.1.9, 2.3.1.86
   NADH + H+ + (2E)-Hexadecenoyl-[acp] => NAD + hexadecanoyl-acp  (cytosol)
   Genes: 1587_._25_._peg_._2191

17. Tetradecanoyl-[acyl-carrier protein]:malonyl-CoA C-acyltransferase(decarboxylating, oxoacyl- and enoyl-reducing), EC 1.3.1.9, 2.3.1.86
   NADH + 2 H+ + (2E)-Tetradecenoyl-[acp] => NAD + Myristoyl-ACP  (cytosol)
   Genes: 1587_._25_._peg_._2191

18. Hexanoyl-[acyl-carrier protein]:malonyl-CoA C-acyltransferase(decarboxylating, oxoacyl- and enoyl-reducing), EC 1.3.1.9, 2.3.1.86
   NADH + H+ + (2E)-Hexenoyl-[acp] => NAD + Hexanoyl-ACP  (cytosol)
   Genes: 1587_._25_._peg_._2191

Genes: 1587_._25_._peg_._2197, 1587_._25_._peg_._2201, 1587_._25_._peg_._2191, 1587_._25_._peg_._2199